1496.3137.PATRIC.KEGGprot.bhi (csbl/cdifficile_diet_interactions), a genome-scale metabolic model of an organism or community that the file does not name: subsystems with one or two reactions
The model file names no subsystems; reactions are grouped by the subsystem or pathway that their identifiers have in BiGG, VMH, KEGG or MetaCyc, so a group may be only a fragment of its pathway.
The model names genes by KEGG entries, such as cdc:CD196_3443. These are probably homologs, not this organism's own genes.

superpathway of (Kdo)2-lipid A biosynthesis
1. D-Arabinose-5-Phosphate Aldose-Ketose-Isomerase (rxn32044_c), EC 5.3.1.13
   D-Ribulose5-phosphate <-> D-Arabinose5-phosphate  (cytosol)
   Genes: cdc:CD196_3443

molybdenum cofactor biosynthesis
1. ATP:molybdopterin adenylyltransferase (rxn16574_c), EC 2.7.7.75
   Molybdopterin + ATP <-> 5'-O-{[({[(5aR,8R,9aR)-2-amino-4-oxo-6-sulfanyl-7-sulfido-3,5,5a,8,9a,10-hexahydro-4H-pyrano[3,2-g]pteridin-8-yl]methoxy}phosphinato)oxy]phosphinato}adenosine + PPi  (cytosol)
   Genes: psub:Pelsub_P1356 or pdc:CDIF630_01900
2. Adenylyl-Molybdopterin:Molybdate Molybdate Transferase (Amp-Forming) (rxn16583_c), EC 2.10.1.1
   Molybdate + H+ + 5'-O-{[({[(5aR,8R,9aR)-2-amino-4-oxo-6-sulfanyl-7-sulfido-3,5,5a,8,9a,10-hexahydro-4H-pyrano[3,2-g]pteridin-8-yl]methoxy}phosphinato)oxy]phosphinato}adenosine <-> Mo-molybdopterin + H2O + AMP  (cytosol)
   Genes: vsa:VSAL_I1397 or aai:AARI_04680 or dde:Dde_3228 or iva:Isova_2221 or cdf:CD630_10810

nylon-6 oligomer degradation
1. N-(6-Aminohexanoyl)-6-aminohexanoate amidohydrolase (rxn00044_c), EC 3.5.1.46
   N-(6-Aminohexanoyl)-6-aminohexanoate + H2O <-> 2 Epsilcapramine  (cytosol)
   Genes: arr:ARUE_c40930

Inositol phosphate metabolism
1. scyllo-inositol:NADP+ oxidoreductase (rxn16801_c), EC 1.1.1.-, 1.1.1.371
   NADP + scyllo-Inositol <-> NADPH + 2-Inosose + H+  (cytosol)
   Genes: cdc:CD196_2699 or sphz:E3D81_06335
2. D-Chiro-Inositol:Nad+ Oxidoreductase (rxn16798_c), EC 1.1.1.18, 1.1.1.369
   (+)-chiro-inositol + NAD <-> (2R,3R,4S,5S,6R)-2,3,4,5,6-pentahydroxycyclohexanone + NADH + H+  (cytosol)
   Genes: phy:AJ81_08215

Metabolism of xenobiotics by cytochrome P450
1. Trichloroethanol:NAD+ oxidoreductase (rxn32682_c), EC 1.1.1.1
   Chloral hydrate + NADH + H+ <-> Trichloroethanol + H2O + NAD  (cytosol)
   Genes: pfu:PF0075 or toc:Toce_0214

Naphthalene degradation
1. Alcohol:Nad+ Oxidoreductase (rxn31891_c), EC 1.1.1.1
   (2-Naphthyl)methanol + NAD <-> 2-Naphthaldehyde + NADH + H+  (cytosol)
   Genes: pfu:PF0075 or toc:Toce_0214 or pdc:CDIF630_03250 or pdc:CDIF630_03291 or cdf:CD630_03340
2. 1-Hydroxymethylnaphthalene:Nad+ Oxidoreductase (rxn04726_c), EC 1.1.1.1
   1-Naphthalenemethanol + NAD <-> 1-Naphthaldehyde + NADH + H+  (cytosol)
   Genes: pfu:PF0075 or toc:Toce_0214 or pdc:CDIF630_03250 or pdc:CDIF630_03291 or cdf:CD630_03340

Retinol metabolism
1. Retinol Dehydrogenase (rxn32074_c), EC 1.1.1.1, 1.1.1.105
   Retinol + NAD <-> Retinal + NADH + H+  (cytosol)
   Genes: pfu:PF0075 or toc:Toce_0214

cyanate degradation
1. Carbonic acid hydro-lyase (rxn37640_c), EC 4.2.1.1
   H+ + H2CO3 <-> H2O + CO2  (cytosol)
   Genes: aza:AZKH_0511 or cdf:CD630_22130

S-methyl-5'-thioadenosine degradation III
1. S-Methyl-5'-Thioadenosine Amidohydrolase (rxn16503_c), EC 3.5.4.31
   5-Methylthioadenosine + H2O + H+ <-> 5'-Deoxy-5'-methylthioinosine + NH3  (cytosol)
   Genes: cdf:CD630_20890 or cdf:CD630_20820 or abao:BEQ56_08585 or cdf:CD630_27050 or barc:AOA65_0527

Biosynthesis of unsaturated fatty acids
1. rxn07573 (rxn07573_c), EC 1.1.1.-
   3-Oxostearoyl-CoA + NADPH + H+ <-> 3-Hydroxystearoyl-CoA + NADP  (cytosol)
   Genes: bhy:BHWA1_00910 or cdf:CD630_11820 or cdc:CD196_2416 or dwd:DSCW_59060 or dwd:DSCW_59070

Tropane, piperidine and pyridine alkaloid biosynthesis
1. (E)-cinnamoyl-CoA:(R)-phenyllactate CoA-transferase (rxn07603_c), EC 2.8.3.17
   (E)-Cinnamoyl-CoA + PLCT <-> (R)-Phenyllactyl-CoA + (E)-Cinnamate + H+  (cytosol)
   Genes: cby:CLM_3725 or piv:NCTC13079_00074

pyruvate fermentation to acetate and lactate I
1. Pyruvate Dehydrogenase (rxn30418_c), EC 1.2.1.-, 1.2.1.M10, 1.2.4.1
   NAD + CoA + Pyruvate <-> NADH + CO2 + Acetyl-CoA  (cytosol)
   Genes: cdc:CD196_0040 or cdf:CD630_00380 or smf:Smon_1218 or lhf:JCM16775_0837 or cdc:CD196_0669

superpathway of cytosolic glycolysis (plants), pyruvate dehydrogenase and TCA cycle
1. 2-Oxoglutarate dehydrogenase complex (rxn17745_c), EC 1.2.1.M9, 1.2.4.2, 1.8.1.4
   NAD + CoA + 2-Oxoglutarate <-> NADH + CO2 + Succinyl-CoA  (cytosol)
   Genes: cdc:CD196_0040 or cdc:CD196_0669

Butirosin and neomycin biosynthesis
1. FMN reductase (rxn13939_c), EC 1.5.1.-, 1.5.1.29, 1.5.1.38
   NADPH + FMN + H+ <-> NADP + FMNH2  (cytosol)
   Genes: pyw:PYWP30_01528 or bay:RBAM_004110 or mpi:Mpet_2012 or snl:BJD96_01550 or vne:CFK40_14795
2. FMNH2:NAD+ oxidoreductase (rxn03974_c), EC 1.5.1.-, 1.5.1.29, 1.5.1.39
   NAD + FMNH2 <-> NADH + FMN + H+  (cytosol)
   Genes: bay:RBAM_004110 or mpi:Mpet_2012

citrate lyase activation
1. Atp:3'-Dephospho-Coa 5-Triphosphoribosyltransferase (rxn09320_c), EC 2.4.2.52, 2.7.8.25
   ATP + Dephospho-CoA <-> 2'-(5''-triphosphoribosyl)-3'-dephospho-CoA + Adenine  (cytosol)
   Genes: auh:AWM75_07060

trehalose degradation I (low osmolarity)
1. R06113 (rxn15074_c), EC 3.2.1.122, 3.2.1.93
   H2O + Trehalose 6-phosphate <-> beta-D-Glucose + beta-D-Glucose 6-phosphate  (cytosol)
   Genes: cdf:CD630_25090 or cdf:CD630_30910 or elp:P12B_c3817 or cdf:CD630_30600 or cdf:CD630_08640 or csr:Cspa_c24090

Biosynthesis of 12-, 14- and 16-membered macrolides
1. Dtdp-L-Mycarose:Demethyllactenocin 4'-O-Alpha-Mycarosyltransferase (rxn04313_c), EC 2.4.1.-
   dTDP-L-mycarose + Demethyllactenocin <-> dTDP + Demethylmacrocin  (cytosol)
   Genes: ag:AAD41824

Arachidonic acid metabolism
1. Glutathione: 15-HPETE oxidoreductase (rxn04841_c), EC 1.11.1.9
   15(S)-HPETE + 2 GSH -> Oxidized glutathione + 15(S)-HETE + H2O  (cytosol)
   Genes: hyh:D3Y59_01250
2. Glutathione: 5-HPETE oxidoreductase (rxn04840_c), EC 1.11.1.9
   5(S)-HPETE + 2 GSH -> 5-HETE + H2O + Oxidized glutathione  (cytosol)
   Genes: hyh:D3Y59_01250

Styrene degradation
1. NIT2 (NITRILASE 2) (rxn31354_c), EC 3.5.5.1
   PACT + NH3 -> Benzyl cyanide + 2 H2O + H+  (cytosol)
   Genes: cdf:CD630_28420 or lrs:PX52LOC_04805
2. Acrylamidase (rxn38278_c), EC 3.5.1.4
   Acrylamide + H2O -> Acrylate + NH3  (cytosol)
   Genes: lagg:B0E33_10030 or vei:Veis_0353 or fbt:D770_25305

N-Glycan biosynthesis
1. GDPmannose:dolichyl-phosphate O-beta-D-mannosyltransferase (rxn05918_c), EC 2.4.1.83
   Dolichyl phosphate + H+ + GDP-mannose <-> Dolichyl phosphate D-mannose + GDP  (cytosol)
   Genes: hals:D7D81_14135 or clg:Calag_0379

Biosynthesis of ansamycins
1. 1-deoxy-1-imino-D-erythrose 4-phosphate synthase (rxn38499_c), EC 2.2.1.1
   Aminofructose 6-phosphate + ribose-5-phosphate <-> Iminoerythrose 4-phosphate + Sedoheptulose7-phosphate  (cytosol)
   Genes: cdf:CD630_23220 or rfa:A3L23_04943 or cdf:CD630_34590 or cdf:CD630_34600 or apv:Apar_0129 or cdf:CD630_23210

Carbon fixation in photosynthetic organisms
1. Transketolase, Putative (rxn31366_c), EC 2.2.1.1
   D-fructose-6-phosphate + Glyceraldehyde3-phosphate <-> D-Xylulose5-phosphate + D-Erythrose4-phosphate  (cytosol)
   Genes: cdf:CD630_23220 or rfa:A3L23_04943 or cdf:CD630_34590 or cdf:CD630_34600 or apv:Apar_0129 or cdf:CD630_23210
2. Sedoheptulose 1,7-Bisphosphate D-Glyceraldehyde-3-Phosphate-Lyase (rxn31868_c), EC 4.1.2.-, 4.1.2.13
   Glycerone-phosphate + D-Erythrose4-phosphate <-> Sedoheptulose 1,7-bisphosphate  (cytosol)
   Genes: cdc:CD196_2932 or cdc:CD196_0388

Steroid degradation
1. Androsta-1,4-Diene-3,17-Dione,Nadh:Oxygen Oxidoreductase (9Alpha-Hydroxylating) (rxn16701_c), EC 1.14.13.142
   1,4-Androstadiene-3,17-dione + NADH + O2 + H+ -> 9alpha-Hydroxyandrosta-1,4-diene-3,17-dione + H2O + NAD  (cytosol)
   Genes: gmr:GmarT_59890

Carbon fixation pathways in prokaryotes
1. 5-Methyltetrahydrofolate:Corrinoid Co-Methyltransferase (rxn06149_c), EC 2.1.1.-, 2.1.1.258, 2.3.1.169
   Corrinoid + H+ + 5-Methyltetrahydrofolate <-> Methylcorrinoid + Tetrahydrofolate  (cytosol)
   Genes: cdf:CD630_07270
2. Nadh-Dependent Fumarate Reductase (rxn27866_c), EC 1.3.1.6
   NAD + Succinate <-> NADH + H+ + Fumarate  (cytosol)
   Genes: aae:aq_835

Glycosphingolipid biosynthesis - ganglio series
1. N-Acetyl-D-galactosaminyl-(N-acetylneuraminyl)-D-galactosyl-D- glucosylceramide N-acetylhexosaminohydrolase (rxn15478_c), EC 3.2.1.52
   GM2 + H2O <-> N-Acetyl-beta-D-galactosamine + GM3  (cytosol)
   Genes: erm:EYR00_13265

Fatty acid elongation
1. Acetyl-Coa C-Acyltransferase, Putative / 3-Ketoacyl-Coa Thiolase, Putative (rxn19980_c), EC 2.3.1.16, 2.3.1.9
   Acetyl-CoA + Butyryl-CoA <-> 3-Oxohexanoyl-CoA + CoA  (cytosol)
   Genes: cdf:CD630_29700 or cdf:CD630_26760 or cdf:CD630_10590
2. Palmitoyl-Coa Deacylase (rxn20503_c), EC 3.1.2.2, 3.1.2.22
   H2O + Palmitoyl-CoA -> CoA + H+ + Palmitate  (cytosol)
   Genes: hhy:Halhy_3688

Carotenoid biosynthesis
1. Lycopene Beta-Cyclase (rxn26505_c), EC 5.5.1.19
   Lycopene -> gamma-Carotene  (cytosol)
   Genes: ava:Ava_4521

Sphingolipid metabolism
1. Sulfatide sulfohydrolase (rxn06798_c), EC 3.1.6.1, 3.1.6.8
   Sulfatide + H2O <-> Sulfate + H+ + Cerebroside  (cytosol)
   Genes: vir:X953_15095
2. Acylneuraminyl hydrolase (rxn15443_c), EC 3.2.1.18
   Cerebroside + 5-acetamido-3,5-dideoxy-D-glycero-beta-D-galacto-non-2-ulopyranosonate <-> GM4 + H2O  (cytosol)
   Genes: tpyo:X956_00875

Phosphonate and phosphinate metabolism
1. (2-Aminoethyl)phosphonate:pyruvate aminotransferase (rxn02900_c), EC 2.6.1.37
   Ciliatine + Pyruvate <-> L-Alanine + Phosphonoacetaldehyde  (cytosol)
   Genes: cdf:CD630_07400
2. 2-Phosphonoacetaldehyde phosphonohydrolase (rxn00537_c), EC 3.11.1.1
   Phosphonoacetaldehyde + H2O -> Phosphate + H+ + Acetaldehyde  (cytosol)
   Genes: cdc:CD196_2693

enterobacterial common antigen biosynthesis
1. Udp-N-Acetyl-D-Glucosamine:Undecaprenyl-Phosphate N-Acetyl-D-Glucosamine Phosphotransferase (rxn08040_c), EC 2.7.8.33
   UDP-N-acetylglucosamine + Undecaprenylphosphate <-> Undecaprenyl diphospho N-acetyl-glucosamine + UMP  (cytosol)
   Genes: pdc:CDIF630_01367

Synthesis and degradation of ketone bodies
1. 3-Hydroxybutanoate:Nad+ Oxidoreductase, Glyoxysome (rxn34633_c), EC 1.1.1.30
   (R)-3-Hydroxybutanoate + NAD <-> NADH + H+ + Acetoacetate  (cytosol)
   Genes: cdf:CD630_26790
2. Acetyl-Coa:Acetoacetyl-Coa C-Acetyltransferase (Thioester-Hydrolysing, Carboxymethyl-Forming) (rxn01454_c), EC 2.3.3.10, 4.1.3.5
   H2O + Acetyl-CoA + Acetoacetyl-CoA -> HMG-CoA + CoA + H+  (cytosol)

Caprolactam degradation
1. N-cyclohexylformamide hydro-lyase (rxn04023_c), EC 4.2.1.103
   N-Cyclohexylformamide + H+ <-> Cyclohexyl isocyanide + H2O  (cytosol)
   Genes: ski:D7D50_04900
2. epsilon-Caprolactone lactonohydrolase (rxn02663_c), EC 3.1.1.-, 3.1.1.17
   2-Oxepanone + H2O -> 6-Hydroxyhexanoate + H+  (cytosol)
   Genes: kphy:AOZ06_24390 or lmoi:VV02_16325

glycerol degradation V
1. Phosphoenolpyruvate:glycerone phosphotransferase (rxn00745_c), EC 2.7.1.121
   Glycerone + Phosphoenolpyruvate -> Pyruvate + Glycerone-phosphate  (cytosol)
   Genes: mant:BHD05_11420 or alf:CFBP5473_16445 or aua:M673_19535

dTDP-3-acetamido-alpha-D-fucose biosynthesis
1. Dtdp-4-Dehydro-6-Deoxy-Alpha-D-Glucopyranose:Dtdp-3-Dehydro-6-Deoxy-Alpha-D-Galactopyranose Isomerase (rxn16742_c), EC 5.3.2.3
   dTDP-4-oxo-6-deoxy-D-glucose <-> TDP-3-keto-6-deoxy--alphaD-galactose  (cytosol)
   Genes: ag:AAS55720
2. Dtdp-3-Amino-3,6-Dideoxy-Alpha-D-Galactopyranose:2-Oxoglutarate Aminotransferase (rxn16665_c), EC 2.6.1.90
   dTDP-3-amino-3,6-dideoxy-alpha-D-galactopyranose + 2-Oxoglutarate <-> TDP-3-keto-6-deoxy--alphaD-galactose + L-Glutamate  (cytosol)
   Genes: ag:AAS55722

Steroid hormone biosynthesis
1. Estrone 3-sulfate sulfohydrolase (rxn02798_c), EC 3.1.6.1, 3.1.6.2
   Estrone 3-sulfate + H2O -> Estrone + Sulfate + H+  (cytosol)
   Genes: vir:X953_15095

Biosynthesis of vancomycin group antibiotics
1. rxn04482 (rxn04482_c)
   (S)-4-Hydroxymandelate + FMN <-> 4-Hydroxybenzoylformate + FMNH2  (cytosol)
   Genes: pdc:CDIF630_01416 or cdc:CD196_2228

acetyl-CoA fermentation to butanoate II
1. (S)-3-Hydroxybutanoyl-CoA:NADP+ oxidoreductase (rxn03861_c), EC 1.1.1.157, 1.1.1.36
   3-Hydroxybutanoyl-CoA + NADP <-> NADPH + H+ + Acetoacetyl-CoA  (cytosol)
   Genes: cdf:CD630_10580

Aminoacyl-tRNA biosynthesis
1. Glu-Trna(Gln):L-Glutamine Amido-Ligase(Adp-Forming) (rxn10534_c), EC 6.3.5.7
   Glu-tRNA(Gln) + H2O + ATP + L-Glutamine <-> Gln-tRNA(Gln) + ADP + Phosphate + L-Glutamate + H+  (cytosol)
   Genes: meth:MBMB1_0186

4-aminophenol degradation
1. benzene-1,4-diol synthase (rxn42899_c), EC 3.5.4.-
   p-Aminophenol + H2O + H+ <-> NH3 + Quinol  (cytosol)

L-lysine biosynthesis I
1. L-Aspartate-4-Semialdehyde Hydro-Lyase (Adding Pyruvate And Cyclizing) (rxn01644_c), EC 4.2.1.52
   Pyruvate + L-Aspartate4-semialdehyde -> Dihydrodipicolinate + 2 H2O + H+  (cytosol)

L-methionine biosynthesis IV (archaea)
1. rxn41427_c, EC 2.8.1.m
   2 Reduced-ferredoxins + 3 H+ + H2S + L-Aspartate4-semialdehyde <-> 2 Oxidized-ferredoxins + H2O + Homocysteine  (cytosol)

oleoresin monoterpene volatiles biosynthesis
1. (-)-Beta-Phellandrene Synthase (rxn24055_c), EC 4.2.3.52
   Geranyldiphosphate -> (-)-beta-Phellandrene + PPi + H+  (cytosol)

iron reduction and absorption
1. RXN-9458.ce (rxn25583_c)
   2 Fe2+ [extracellular] <-> 2 Fe2+ [cytosol]

L-histidine degradation I
1. Histidase (rxn30486_c), EC 4.3.1.3
   L-Histidine -> Urocanate + NH3  (cytosol)

ATP biosynthesis
1. Coupling Factors (F0, F1 And Cf1) (rxn27727_c), EC 3.6.3.14, 7.1.2.2
   H2O [extracellular] + ATP [cytosol] + 3 H+ [extracellular] <-> ADP [cytosol] + Phosphate [cytosol] + 4 H+ [cytosol]

poly(ribitol phosphate) wall teichoic acid biosynthesis I (B. subtilis)
1. Udp-N-Acetyl-D-Mannosamine:N-Acetyl-Beta-D-Glucosaminyldiphosphoundecaprenol Beta-1,4-N-Acetylmannosaminyltransferase (rxn03852_c), EC 2.4.1.187
   Undecaprenyl diphospho N-acetyl-glucosamine + UDP-N-acetyl-D-mannosamine <-> N-Acetyl-beta-D-mannosaminyl-1,4-N-acetyl-D- glucosaminyldiphosphoundecaprenol + UDP  (cytosol)

nitrogen fixation I (ferredoxin)
1. NITROGENASE-RXN (rxn38183_c), EC 1.18.6.1
   16 H2O + 16 ATP + N2 + 8 Reduced-ferredoxins <-> 16 ADP + 16 Phosphate + 2 NH3 + 6 H+ + H2 + 8 Oxidized-ferredoxins  (cytosol)

rubber biosynthesis
1. Farnesyl Diphosphate:Isopentenyl Diphosphate Farnesyl Cistransferase (rxn03843_c), EC 2.5.1.-
   Isopentenyldiphosphate + Farnesyldiphosphate -> trans,trans,cis-Geranylgeranyl diphosphate + PPi + H+  (cytosol)

mevalonate pathway II (archaea)
1. phosphomevalonate decarboxylase (rxn20838_c)
   H+ + 5-phosphomevalonate -> H2O + CO2 + Isopentenyl phosphate  (cytosol)

nitrate reduction I (denitrification)
1. nitrate transport in via nitrite antiport (rxn10177_c)
   Nitrite [extracellular] + Nitrate [extracellular] <-> Nitrite [cytosol] + Nitrate [cytosol]

hydrogen production I
1. bifurcating [FeFe] hydrogenase (rxn22535_c), EC 1.12.1.4
   NAD + 2 H2 + 2 Oxidized-ferredoxins <-> NADH + 3 H+ + 2 Reduced-ferredoxins  (cytosol)